Transport reactions in Homo sapiens (part 21 of 22)
Subsystem of blankName (saracardoso/Metabolic_Models), a genome-scale metabolic model of Homo sapiens. It holds 4034 reactions and 586 genes.

3790. Transport of 15(S)-HEPE, Diffusion (MAR11579)
   15(S)-HEPE [extracellular] → 15(S)-HEPE [cytosol]
   Evidence: PMID 17494091, 17164132, 8593700 Closed in the default model.

3791. Transport of 14, 15-DIHETE, Active Transport (MAR10173)
   14,15-DiHETE [cytosol] + ATP [cytosol] + H2O [cytosol] → ADP [cytosol] + H+ [cytosol] + Pi [cytosol] + 14,15-DiHETE [extracellular]
   Evidence: PMID 24653705, 9831619, 5555776, 23104810

3792. Transport of 14, 15-DIHETE, Diffusion (MAR11580)
   14,15-DiHETE [extracellular] → 14,15-DiHETE [cytosol]
   Evidence: PMID 17494091, 17164132, 8593700 Closed in the default model.

3793. Malonate Transport, Antiport with Chloride (MAR10361)
   chloride [extracellular] + malonate [cytosol] → chloride [cytosol] + malonate [extracellular]
   Evidence: PMID 3627105 Closed in the default model.

3794. Transport of L-Cysteate, Taurine Transport System (MAR10379)
   chloride [extracellular] + 2 Na+ [extracellular] + L-cysteate [extracellular] → chloride [cytosol] + L-cysteate [cytosol] + 2 Na+ [cytosol]
   Evidence: PMID 4716833 Closed in the default model.

3795. Transport of L-Cysteate, Diffusion (MAR12112)
   L-cysteate [cytosol] → L-cysteate [mitochondria] Closed in the default model.

3796. Secretion of P-Cresol Sulfate (MAR10466)
   P-Cresol Sulfate [cytosol] → P-Cresol Sulfate [extracellular]
   Evidence: PMID 21343587

3797. Uptake of P-Cresol Sulfate (MAR10467)
   P-Cresol Sulfate [extracellular] → P-Cresol Sulfate [cytosol]
   Evidence: PMID 21343587 Closed in the default model.

3798. 3-Hydroxycinnamic Acid Uptake (MAR10468)
   3-Hydroxycinnamic Acid [extracellular] → 3-Hydroxycinnamic Acid [cytosol]
   Evidence: PMID 12904817 Closed in the default model.

3799. 3-Hydroxycinanmic Acid Secretion (MAR10469)
   3-Hydroxycinnamic Acid [cytosol] → 3-Hydroxycinnamic Acid [extracellular]
   Evidence: PMID 12904817 Closed in the default model.

3800. 3-Hydroxyphenylpropionic Acid Uptake (MAR10470)
   3-Hydroxyphenylpropionic Acid (3-Hppa) [extracellular] → 3-Hydroxyphenylpropionic Acid (3-Hppa) [cytosol]
   Evidence: PMID 12904817, 12663291 Closed in the default model.

3801. 3-Hydroxyphenylpropionic Acid Secretion (MAR10471)
   3-Hydroxyphenylpropionic Acid (3-Hppa) [cytosol] → 3-Hydroxyphenylpropionic Acid (3-Hppa) [extracellular]
   Evidence: PMID 12904817, 12663291 Closed in the default model.

3802. Transport of L-Normetanephrine (MAR10479)
   normetanephrine [extracellular] → normetanephrine [cytosol]
   Evidence: PMID 24870542 Closed in the default model.

3803. L-Normetanephrine Seceretion via Secretory Vesicle (ATP Driven) (MAR11314)
   2 ATP [cytosol] + 2 H2O [cytosol] + 3 normetanephrine [cytosol] → 2 ADP [cytosol] + 2 H+ [cytosol] + 2 Pi [cytosol] + 3 normetanephrine [extracellular]
   Evidence: PMID 21749716
   MetaNetX MNXR102002

3804. N-Acetylneuraminate Proton Symport (MAR11308), EC 3.1.4.12
   H+ [extracellular] + N-acetylneuraminate [extracellular] → H+ [cytosol] + N-acetylneuraminate [cytosol]
   Evidence: PMID 21749716
   Rhea 28989, 28987; MetaNetX MNXR95291 Closed in the default model.

3805. N-Acetylneuraminate Export (MAR11323)
   N-acetylneuraminate [cytosol] → N-acetylneuraminate [extracellular]
   Evidence: PMID 25901891
   Rhea 28992, 28991

3806. Transport of 1-Phosphatidyl-1D-Myo-Inositol (MAR11583)
   PI pool [cytosol] → PI pool [extracellular]
   Evidence: PMID 8145081 Closed in the default model.

3807. Transport of 1-Phosphatidyl-1D-Myo-Inositol, Vescicular (MAR11649), EC 3.6.3.44, 3.6.3.1
   PI pool [extracellular] → PI pool [cytosol]
   Evidence: PMID 10856719

3808. Transport of 1-Palmitoylglycerophosphoinositol (MAR11584)
   1-Palmitoylglycerophosphoinositol [cytosol] → 1-Palmitoylglycerophosphoinositol [extracellular]
   Evidence: PMID 8145081 Closed in the default model.

3809. Transport of 1-Palmitoylglycerophosphoinositol, Vescicular (MAR11651)
   1-Palmitoylglycerophosphoinositol [extracellular] → 1-Palmitoylglycerophosphoinositol [cytosol]
   Evidence: PMID 10856719 Closed in the default model.

3810. Transport of 1-Arachidonoylglycerophosphoinositol (MAR11585)
   1-Arachidonoylglycerophosphoinositol [cytosol] → 1-Arachidonoylglycerophosphoinositol [extracellular]
   Evidence: PMID 8145081 Closed in the default model.

3811. Transport of 1-Arachidonoylglycerophosphoinositol, Vescicular (MAR11650)
   1-Arachidonoylglycerophosphoinositol [extracellular] → 1-Arachidonoylglycerophosphoinositol [cytosol]
   Evidence: PMID 10856719 Closed in the default model.

3812. Transport of 1-Stearoylglycerophosphoinositol (MAR11586)
   1-Stearoylglycerophosphoinositol [cytosol] → 1-Stearoylglycerophosphoinositol [extracellular]
   Evidence: PMID 8145081 Closed in the default model.

3813. Transport of 1-Stearoylglycerophosphoinositol, Vescicular (MAR11652)
   1-Stearoylglycerophosphoinositol [extracellular] → 1-Stearoylglycerophosphoinositol [cytosol]
   Evidence: PMID 10856719 Closed in the default model.

3814. Transport of 1-Docosahexenoylglycerophosphocholine (Delta 4, 7, 10, 13, 16, 19), Sn1-Lpc (22:6) (MAR11587), EC 3.6.3.44, 3.6.3.1
   ATP [cytosol] + H2O [cytosol] + 1-Docosahexenoylglycerophosphocholine (Delta 4, 7, 10, 13, 16, 19), Sn1-Lpc (22:6) [cytosol] → ADP [cytosol] + H+ [cytosol] + Pi [cytosol] + 1-Docosahexenoylglycerophosphocholine (Delta 4, 7, 10, 13, 16, 19), Sn1-Lpc (22:6) [extracellular]
   Genes: ABCB4 or ATP8B1 or ATP8B2 or ABCA1 or ATP10A
   Evidence: PMID 9070263, 11355874, 25947375 Closed in the default model.

3815. Transport of 1-Docosahexenoylglycerophosphocholine (Delta 4, 7, 10, 13, 16, 19), Sn1-Lpc (22:6), Vescicular (MAR11674), EC 3.6.3.44, 3.6.3.1
   1-Docosahexenoylglycerophosphocholine (Delta 4, 7, 10, 13, 16, 19), Sn1-Lpc (22:6) [extracellular] → 1-Docosahexenoylglycerophosphocholine (Delta 4, 7, 10, 13, 16, 19), Sn1-Lpc (22:6) [cytosol]
   Evidence: PMID 10856719 Closed in the default model.

3816. Transport of 2-Linoleoylglycerophosphocholine (MAR11588), EC 3.6.3.44, 3.6.3.1
   ATP [cytosol] + H2O [cytosol] + 2-Linoleoylglycerophosphocholine [cytosol] → ADP [cytosol] + H+ [cytosol] + Pi [cytosol] + 2-Linoleoylglycerophosphocholine [extracellular]
   Genes: ABCB4 or ATP8B1 or ATP8B2 or ABCA1 or ATP10A
   Evidence: PMID 9070263, 11355874, 25947375 Closed in the default model.

3817. Transport of 2-Linoleoylglycerophosphocholine, Vescicular (MAR11653)
   2-Linoleoylglycerophosphocholine [extracellular] → 2-Linoleoylglycerophosphocholine [cytosol]
   Evidence: PMID 10856719 Closed in the default model.

3818. Transport of 2-Oleoylglycerophosphocholine (MAR11589), EC 3.6.3.44, 3.6.3.1
   ATP [cytosol] + H2O [cytosol] + 2-Oleoylglycerophosphocholine [cytosol] → ADP [cytosol] + H+ [cytosol] + Pi [cytosol] + 2-Oleoylglycerophosphocholine [extracellular]
   Genes: ABCB4 or ATP8B1 or ATP8B2 or ABCA1 or ATP10A
   Evidence: PMID 9070263, 11355874, 25947375 Closed in the default model.

3819. Transport of 2-Oleoylglycerophosphocholine, Vescicular (MAR11654)
   2-Oleoylglycerophosphocholine [extracellular] → 2-Oleoylglycerophosphocholine [cytosol]
   Evidence: PMID 10856719 Closed in the default model.

3820. Transport of 2-Stearoylglycerophosphocholine (MAR11590), EC 3.6.3.44, 3.6.3.1
   ATP [cytosol] + H2O [cytosol] + 2-Stearoylglycerophosphocholine [cytosol] → ADP [cytosol] + H+ [cytosol] + Pi [cytosol] + 2-Stearoylglycerophosphocholine [extracellular]
   Genes: ABCB4 or ATP8B1 or ATP8B2 or ABCA1 or ATP10A
   Evidence: PMID 9070263, 11355874, 25947375 Closed in the default model.

3821. Transport of 2-Stearoylglycerophosphocholine, Vescicular (MAR11655)
   2-Stearoylglycerophosphocholine [extracellular] → 2-Stearoylglycerophosphocholine [cytosol]
   Evidence: PMID 10856719 Closed in the default model.

3822. Transport of 1-Arachidonoyl-Glycero-3-Phosphocholine (MAR11591), EC 3.6.3.44, 3.6.3.1
   ATP [cytosol] + H2O [cytosol] + 1-Arachidonoyl-Glycero-3-Phosphocholine [cytosol] → ADP [cytosol] + H+ [cytosol] + Pi [cytosol] + 1-Arachidonoyl-Glycero-3-Phosphocholine [extracellular]
   Genes: ABCB4 or ATP8B1 or ATP8B2 or ABCA1 or ATP10A
   Evidence: PMID 9070263, 11355874, 25947375 Closed in the default model.

3823. Transport of 1-Arachidonoyl-Glycero-3-Phosphocholine, Vescicular (MAR11656)
   1-Arachidonoyl-Glycero-3-Phosphocholine [extracellular] → 1-Arachidonoyl-Glycero-3-Phosphocholine [cytosol]
   Evidence: PMID 10856719 Closed in the default model.

3824. Transport of 1-Docosahexaenoylglycerophosphocholine (MAR11592), EC 3.6.3.44, 3.6.3.1
   ATP [cytosol] + H2O [cytosol] + 1-Docosahexaenoylglycerophosphocholine [cytosol] → ADP [cytosol] + H+ [cytosol] + Pi [cytosol] + 1-Docosahexaenoylglycerophosphocholine [extracellular]
   Genes: ABCB4 or ATP8B1 or ATP8B2 or ABCA1 or ATP10A
   Evidence: PMID 9070263, 11355874, 25947375 Closed in the default model.

3825. Transport of 1-Docosahexaenoylglycerophosphocholine, Vescicular (MAR11657)
   1-Docosahexaenoylglycerophosphocholine [extracellular] → 1-Docosahexaenoylglycerophosphocholine [cytosol]
   Evidence: PMID 10856719 Closed in the default model.

3826. Transport of 1-Eicosadienoylglycerophosphocholine (Delta 11, 14) (MAR11593), EC 3.6.3.44, 3.6.3.1
   ATP [cytosol] + H2O [cytosol] + 1-Eicosadienoylglycerophosphocholine (Delta 11,14) [cytosol] → ADP [cytosol] + H+ [cytosol] + Pi [cytosol] + 1-Eicosadienoylglycerophosphocholine (Delta 11,14) [extracellular]
   Genes: ABCB4 or ATP8B1 or ATP8B2 or ABCA1 or ATP10A
   Evidence: PMID 9070263, 11355874, 25947375 Closed in the default model.

3827. Transport of 1-Eicosadienoylglycerophosphocholine (Delta 11, 14), Vescicular (MAR11658)
   1-Eicosadienoylglycerophosphocholine (Delta 11,14) [extracellular] → 1-Eicosadienoylglycerophosphocholine (Delta 11,14) [cytosol]
   Evidence: PMID 10856719 Closed in the default model.

3828. Transport of 1-Eicosatrienoylglycerophosphocholine (Delta 11, 14, 17) (MAR11594), EC 3.6.3.44, 3.6.3.1
   ATP [cytosol] + H2O [cytosol] + 1-Eicosatrienoylglycerophosphocholine (Delta 11, 14, 17) [cytosol] → ADP [cytosol] + H+ [cytosol] + Pi [cytosol] + 1-Eicosatrienoylglycerophosphocholine (Delta 11, 14, 17) [extracellular]
   Genes: ABCB4 or ATP8B1 or ATP8B2 or ABCA1 or ATP10A
   Evidence: PMID 9070263, 11355874, 25947375 Closed in the default model.

3829. Transport of 1-Eicosatrienoylglycerophosphocholine (Delta 11, 14, 17), Vescicular (MAR11659)
   1-Eicosatrienoylglycerophosphocholine (Delta 11, 14, 17) [extracellular] → 1-Eicosatrienoylglycerophosphocholine (Delta 11, 14, 17) [cytosol]
   Evidence: PMID 10856719 Closed in the default model.

3830. Transport of 1-Heptadecanoylglycerophosphocholine (MAR11595), EC 3.6.3.44, 3.6.3.1
   ATP [cytosol] + H2O [cytosol] + 1-Heptadecanoylglycerophosphocholine [cytosol] → ADP [cytosol] + H+ [cytosol] + Pi [cytosol] + 1-Heptadecanoylglycerophosphocholine [extracellular]
   Genes: ABCB4 or ATP8B1 or ATP8B2 or ABCA1 or ATP10A
   Evidence: PMID 9070263, 11355874, 25947375 Closed in the default model.

3831. Transport of 1-Heptadecanoylglycerophosphocholine, Vescicular (MAR11660)
   1-Heptadecanoylglycerophosphocholine [extracellular] → 1-Heptadecanoylglycerophosphocholine [cytosol]
   Evidence: PMID 10856719 Closed in the default model.

3832. Transport of 1-Linoleoylglycerophosphocholine (Delta 9, 12) (MAR11596), EC 3.6.3.44, 3.6.3.1
   ATP [cytosol] + H2O [cytosol] + 1-Linoleoylglycerophosphocholine (Delta 9,12) [cytosol] → ADP [cytosol] + H+ [cytosol] + Pi [cytosol] + 1-Linoleoylglycerophosphocholine (Delta 9,12) [extracellular]
   Genes: ABCB4 or ATP8B1 or ATP8B2 or ABCA1 or ATP10A
   Evidence: PMID 9070263, 11355874, 25947375 Closed in the default model.

3833. Transport of 1-Linoleoylglycerophosphocholine (Delta 9, 12), Vescicular (MAR11661), EC 3.6.3.44, 3.6.3.1
   1-Linoleoylglycerophosphocholine (Delta 9,12) [extracellular] → 1-Linoleoylglycerophosphocholine (Delta 9,12) [cytosol]
   Evidence: PMID 10856719 Closed in the default model.

3834. Transport of 1-Myristoylglycerophosphocholine (MAR11597), EC 3.6.3.44, 3.6.3.1
   ATP [cytosol] + H2O [cytosol] + 1-Myristoylglycerophosphocholine [cytosol] → ADP [cytosol] + H+ [cytosol] + Pi [cytosol] + 1-Myristoylglycerophosphocholine [extracellular]
   Genes: ABCB4 or ATP8B1 or ATP8B2 or ABCA1 or ATP10A
   Evidence: PMID 9070263, 11355874, 25947375 Closed in the default model.

3835. Transport of 1-Myristoylglycerophosphocholine, Vescicular (MAR11662)
   1-Myristoylglycerophosphocholine [extracellular] → 1-Myristoylglycerophosphocholine [cytosol]
   Evidence: PMID 10856719 Closed in the default model.

3836. Transport of 1-Pentadecanoylglycerophosphocholine, Sn1-Lpc (15:0) (MAR11598), EC 3.6.3.44, 3.6.3.1
   ATP [cytosol] + H2O [cytosol] + 1-Pentadecanoylglycerophosphocholine, Sn1-Lpc (15:0) [cytosol] → ADP [cytosol] + H+ [cytosol] + Pi [cytosol] + 1-Pentadecanoylglycerophosphocholine, Sn1-Lpc (15:0) [extracellular]
   Genes: ABCB4 or ATP8B1 or ATP8B2 or ABCA1 or ATP10A
   Evidence: PMID 9070263, 11355874, 25947375 Closed in the default model.

3837. Transport of 1-Pentadecanoylglycerophosphocholine, Sn1-Lpc (15:0), Vescicular (MAR11663)
   1-Pentadecanoylglycerophosphocholine, Sn1-Lpc (15:0) [extracellular] → 1-Pentadecanoylglycerophosphocholine, Sn1-Lpc (15:0) [cytosol]
   Evidence: PMID 10856719 Closed in the default model.

3838. Transport of 1-Octadeca-Trienoylglycerophosphocholine, Sn1-Lpc (18:3, Delta 9, 12, 15) (MAR11599), EC 3.6.3.44, 3.6.3.1
   ATP [cytosol] + H2O [cytosol] + 1-Octadeca-Trienoylglycerophosphocholine, Sn1-Lpc (18:3, Delta 9, 12, 15) [cytosol] → ADP [cytosol] + H+ [cytosol] + Pi [cytosol] + 1-Octadeca-Trienoylglycerophosphocholine, Sn1-Lpc (18:3, Delta 9, 12, 15) [extracellular]
   Genes: ABCB4 or ATP8B1 or ATP8B2 or ABCA1 or ATP10A
   Evidence: PMID 9070263, 11355874, 25947375 Closed in the default model.

3839. Transport of 1-Octadeca-Trienoylglycerophosphocholine, Sn1-Lpc (18:3, Delta 9, 12, 15), Vescicular (MAR11664)
   1-Octadeca-Trienoylglycerophosphocholine, Sn1-Lpc (18:3, Delta 9, 12, 15) [extracellular] → 1-Octadeca-Trienoylglycerophosphocholine, Sn1-Lpc (18:3, Delta 9, 12, 15) [cytosol]
   Evidence: PMID 10856719 Closed in the default model.

3840. Transport of 1-Octadeca-Trienoylglycerophosphocholine, Sn1-Lpc (18:3, Delta 6, 9, 12) (MAR11600), EC 3.6.3.44, 3.6.3.1
   ATP [cytosol] + H2O [cytosol] + 1-Octadeca-Trienoylglycerophosphocholine, Sn1-Lpc (18:3, Delta 6, 9, 12) [cytosol] → ADP [cytosol] + H+ [cytosol] + Pi [cytosol] + 1-Octadeca-Trienoylglycerophosphocholine, Sn1-Lpc (18:3, Delta 6, 9, 12) [extracellular]
   Genes: ABCB4 or ATP8B1 or ATP8B2 or ABCA1 or ATP10A
   Evidence: PMID 9070263, 11355874, 25947375 Closed in the default model.

3841. Transport of 1-Octadeca-Trienoylglycerophosphocholine, Sn1-Lpc (18:3, Delta 6, 9, 12), Vescicular (MAR11665)
   1-Octadeca-Trienoylglycerophosphocholine, Sn1-Lpc (18:3, Delta 6, 9, 12) [extracellular] → 1-Octadeca-Trienoylglycerophosphocholine, Sn1-Lpc (18:3, Delta 6, 9, 12) [cytosol]
   Evidence: PMID 10856719 Closed in the default model.

3842. Transport of 1-NoNADecanoylglycerophosphocholine, Sn1-Lpc (19:0) (MAR11601), EC 3.6.3.44, 3.6.3.1
   ATP [cytosol] + H2O [cytosol] + 1-Nonadecanoylglycerophosphocholine, Sn1-Lpc (19:0) [cytosol] → ADP [cytosol] + H+ [cytosol] + Pi [cytosol] + 1-Nonadecanoylglycerophosphocholine, Sn1-Lpc (19:0) [extracellular]
   Genes: ABCB4 or ATP8B1 or ATP8B2 or ABCA1 or ATP10A
   Evidence: PMID 9070263, 11355874, 25947375 Closed in the default model.

3843. Transport of 1-NoNADecanoylglycerophosphocholine, Sn1-Lpc (19:0), Vescicular (MAR11666), EC 3.6.3.44, 3.6.3.1
   1-Nonadecanoylglycerophosphocholine, Sn1-Lpc (19:0) [extracellular] → 1-Nonadecanoylglycerophosphocholine, Sn1-Lpc (19:0) [cytosol]
   Evidence: PMID 10856719 Closed in the default model.

3844. Transport of 1-Eicosenoylglycerophosphocholine (Delta 11) , Sn1-Lpc (20:1) (MAR11602), EC 3.6.3.44, 3.6.3.1
   ATP [cytosol] + H2O [cytosol] + 1-Eicosenoylglycerophosphocholine (Delta 11) ,Sn1-Lpc (20:1) [cytosol] → ADP [cytosol] + H+ [cytosol] + Pi [cytosol] + 1-Eicosenoylglycerophosphocholine (Delta 11) ,Sn1-Lpc (20:1) [extracellular]
   Genes: ABCB4 or ATP8B1 or ATP8B2 or ABCA1 or ATP10A
   Evidence: PMID 9070263, 11355874, 25947375 Closed in the default model.

3845. Transport of 1-Eicosenoylglycerophosphocholine (Delta 11) , Sn1-Lpc (20:1), Vescicular (MAR11667), EC 3.6.3.44, 3.6.3.1
   1-Eicosenoylglycerophosphocholine (Delta 11) ,Sn1-Lpc (20:1) [extracellular] → 1-Eicosenoylglycerophosphocholine (Delta 11) ,Sn1-Lpc (20:1) [cytosol]
   Evidence: PMID 10856719 Closed in the default model.

3846. Transport of 1-Dihomo-Linolenoylglycerophosphocholine (20:3, Delta 8, 11, 14), Lysopc A C20:3 (MAR11603), EC 3.6.3.44, 3.6.3.1
   ATP [cytosol] + H2O [cytosol] + 1-Dihomo-Linolenoylglycerophosphocholine (20:3, Delta 8, 11, 14), Lysopc A C20:3 [cytosol] → ADP [cytosol] + H+ [cytosol] + Pi [cytosol] + 1-Dihomo-Linolenoylglycerophosphocholine (20:3, Delta 8, 11, 14), Lysopc A C20:3 [extracellular]
   Genes: ABCB4 or ATP8B1 or ATP8B2 or ABCA1 or ATP10A
   Evidence: PMID 9070263, 11355874, 25947375 Closed in the default model.

3847. Transport of 1-Dihomo-Linolenoylglycerophosphocholine (20:3, Delta 8, 11, 14), Lysopc A C20:3, Vescicular (MAR11668), EC 3.6.3.44, 3.6.3.1
   1-Dihomo-Linolenoylglycerophosphocholine (20:3, Delta 8, 11, 14), Lysopc A C20:3 [extracellular] → 1-Dihomo-Linolenoylglycerophosphocholine (20:3, Delta 8, 11, 14), Lysopc A C20:3 [cytosol]
   Evidence: PMID 10856719 Closed in the default model.

3848. Transport of 1-Eicosatetraenoylglycerophosphocholine (Delta 8, 11, 14, 17), Sn1-Lpc (20:4) (MAR11604), EC 3.6.3.44, 3.6.3.1
   ATP [cytosol] + H2O [cytosol] + 1-Eicosatetraenoylglycerophosphocholine (Delta 8, 11, 14, 17), Sn1-Lpc (20:4) [cytosol] → ADP [cytosol] + H+ [cytosol] + Pi [cytosol] + 1-Eicosatetraenoylglycerophosphocholine (Delta 8, 11, 14, 17), Sn1-Lpc (20:4) [extracellular]
   Genes: ABCB4 or ATP8B1 or ATP8B2 or ABCA1 or ATP10A
   Evidence: PMID 9070263, 11355874, 25947375 Closed in the default model.

3849. Transport of 1-Eicosatetraenoylglycerophosphocholine (Delta 8, 11, 14, 17), Sn1-Lpc (20:4), Vescicular (MAR11669), EC 3.6.3.44, 3.6.3.1
   1-Eicosatetraenoylglycerophosphocholine (Delta 8, 11, 14, 17), Sn1-Lpc (20:4) [extracellular] → 1-Eicosatetraenoylglycerophosphocholine (Delta 8, 11, 14, 17), Sn1-Lpc (20:4) [cytosol]
   Evidence: PMID 10856719 Closed in the default model.

3850. Transport of 1-Eicosapentenoylglycerophosphocholine (Delta 5, 8, 11, 14, 17), Sn1-Lpc (20:5) (MAR11605), EC 3.6.3.44, 3.6.3.1
   ATP [cytosol] + H2O [cytosol] + 1-Eicosapentenoylglycerophosphocholine (Delta 5, 8, 11, 14, 17), Sn1-Lpc (20:5) [cytosol] → ADP [cytosol] + H+ [cytosol] + Pi [cytosol] + 1-Eicosapentenoylglycerophosphocholine (Delta 5, 8, 11, 14, 17), Sn1-Lpc (20:5) [extracellular]
   Genes: ABCB4 or ATP8B1 or ATP8B2 or ABCA1 or ATP10A
   Evidence: PMID 9070263, 11355874, 25947375 Closed in the default model.

3851. Transport of 1-Eicosapentenoylglycerophosphocholine (Delta 5, 8, 11, 14, 17), Sn1-Lpc (20:5), Vescicular (MAR11670), EC 3.6.3.44, 3.6.3.1
   1-Eicosapentenoylglycerophosphocholine (Delta 5, 8, 11, 14, 17), Sn1-Lpc (20:5) [extracellular] → 1-Eicosapentenoylglycerophosphocholine (Delta 5, 8, 11, 14, 17), Sn1-Lpc (20:5) [cytosol]
   Evidence: PMID 10856719 Closed in the default model.

3852. Transport of 1-Docosatetraenoylglycerophosphocholine (Delta 7, 10, 13, 16), Sn1-Lpc (22:4) (MAR11606), EC 3.6.3.44, 3.6.3.1
   ATP [cytosol] + H2O [cytosol] + 1-Docosatetraenoylglycerophosphocholine (Delta 7, 10, 13, 16), Sn1-Lpc (22:4) [cytosol] → ADP [cytosol] + H+ [cytosol] + Pi [cytosol] + 1-Docosatetraenoylglycerophosphocholine (Delta 7, 10, 13, 16), Sn1-Lpc (22:4) [extracellular]
   Genes: ABCB4 or ATP8B1 or ATP8B2 or ABCA1 or ATP10A
   Evidence: PMID 9070263, 11355874, 25947375 Closed in the default model.

3853. Transport of 1-Docosatetraenoylglycerophosphocholine (Delta 7, 10, 13, 16), Sn1-Lpc (22:4), Vescicular (MAR11671), EC 3.6.3.44, 3.6.3.1
   1-Docosatetraenoylglycerophosphocholine (Delta 7, 10, 13, 16), Sn1-Lpc (22:4) [extracellular] → 1-Docosatetraenoylglycerophosphocholine (Delta 7, 10, 13, 16), Sn1-Lpc (22:4) [cytosol]
   Evidence: PMID 10856719 Closed in the default model.

3854. Transport of 1-Docosapentenoylglycerophosphocholine (Delta 7, 10, 13, 16, 19), Sn1-Lpc (22:5)-W3 (MAR11607), EC 3.6.3.44, 3.6.3.1
   ATP [cytosol] + H2O [cytosol] + 1-Docosapentenoylglycerophosphocholine (Delta 7, 10, 13, 16, 19), Sn1-Lpc (22:5)-W3 [cytosol] → ADP [cytosol] + H+ [cytosol] + Pi [cytosol] + 1-Docosapentenoylglycerophosphocholine (Delta 7, 10, 13, 16, 19), Sn1-Lpc (22:5)-W3 [extracellular]
   Genes: ABCB4 or ATP8B1 or ATP8B2 or ABCA1 or ATP10A
   Evidence: PMID 9070263, 11355874, 25947375 Closed in the default model.

3855. Transport of 1-Docosapentenoylglycerophosphocholine (Delta 7, 10, 13, 16, 19), Sn1-Lpc (22:5)-W3, Vescicular (MAR11672), EC 3.6.3.44, 3.6.3.1
   1-Docosapentenoylglycerophosphocholine (Delta 7, 10, 13, 16, 19), Sn1-Lpc (22:5)-W3 [extracellular] → 1-Docosapentenoylglycerophosphocholine (Delta 7, 10, 13, 16, 19), Sn1-Lpc (22:5)-W3 [cytosol]
   Evidence: PMID 10856719 Closed in the default model.

3856. Transport of 1-Docosapentenoylglycerophosphocholine (Delta 4, 7, 10, 13, 16), Sn1-Lpc (22:5)-W6 (MAR11608), EC 3.6.3.44, 3.6.3.1
   ATP [cytosol] + H2O [cytosol] + 1-Docosapentenoylglycerophosphocholine (Delta 4, 7, 10, 13, 16), Sn1-Lpc (22:5)-W6 [cytosol] → ADP [cytosol] + H+ [cytosol] + Pi [cytosol] + 1-Docosapentenoylglycerophosphocholine (Delta 4, 7, 10, 13, 16), Sn1-Lpc (22:5)-W6 [extracellular]
   Genes: ABCB4 or ATP8B1 or ATP8B2 or ABCA1 or ATP10A
   Evidence: PMID 9070263, 11355874, 25947375 Closed in the default model.

3857. Transport of 1-Docosapentenoylglycerophosphocholine (Delta 4, 7, 10, 13, 16), Sn1-Lpc (22:5)-W6, Vescicular (MAR11673), EC 3.6.3.44, 3.6.3.1
   1-Docosapentenoylglycerophosphocholine (Delta 4, 7, 10, 13, 16), Sn1-Lpc (22:5)-W6 [extracellular] → 1-Docosapentenoylglycerophosphocholine (Delta 4, 7, 10, 13, 16), Sn1-Lpc (22:5)-W6 [cytosol]
   Evidence: PMID 10856719 Closed in the default model.

3858. Transport of 1-Lignocericylglycerophosphocholine (24:0), Lysopc A C24 (MAR11609), EC 3.6.3.44, 3.6.3.1
   ATP [cytosol] + H2O [cytosol] + 1-Lignocericylglycerophosphocholine (24:0), Lysopc A C24 [cytosol] → ADP [cytosol] + H+ [cytosol] + Pi [cytosol] + 1-Lignocericylglycerophosphocholine (24:0), Lysopc A C24 [extracellular]
   Genes: ABCB4 or ATP8B1 or ATP8B2 or ABCA1 or ATP10A
   Evidence: PMID 9070263, 11355874, 25947375 Closed in the default model.

3859. Transport of 1-Lignocericylglycerophosphocholine (24:0), Lysopc A C24, Vescicular (MAR11675), EC 3.6.3.44, 3.6.3.1
   1-Lignocericylglycerophosphocholine (24:0), Lysopc A C24 [extracellular] → 1-Lignocericylglycerophosphocholine (24:0), Lysopc A C24 [cytosol]
   Evidence: PMID 10856719 Closed in the default model.

3860. Transport of 1-Oleoylglycerophosphocholine (Delta 9) (MAR11610), EC 3.6.3.44, 3.6.3.1
   ATP [cytosol] + H2O [cytosol] + 1-Oleoylglycerophosphocholine (Delta 9) [cytosol] → ADP [cytosol] + H+ [cytosol] + Pi [cytosol] + 1-Oleoylglycerophosphocholine (Delta 9) [extracellular]
   Genes: ABCB4 or ATP8B1 or ATP8B2 or ABCA1 or ATP10A
   Evidence: PMID 9070263, 11355874, 25947375 Closed in the default model.

3861. Transport of 1-Oleoylglycerophosphocholine (Delta 9), Vescicular (MAR11676), EC 3.6.3.44, 3.6.3.1
   1-Oleoylglycerophosphocholine (Delta 9) [extracellular] → 1-Oleoylglycerophosphocholine (Delta 9) [cytosol]
   Evidence: PMID 10856719 Closed in the default model.

3862. Transport of 1-Palmitoleoylglycerophosphocholine (Delta 9) (MAR11611), EC 3.6.3.44, 3.6.3.1
   ATP [cytosol] + H2O [cytosol] + 1-Palmitoleoylglycerophosphocholine (Delta 9) [cytosol] → ADP [cytosol] + H+ [cytosol] + Pi [cytosol] + 1-Palmitoleoylglycerophosphocholine (Delta 9) [extracellular]
   Genes: ABCB4 or ATP8B1 or ATP8B2 or ABCA1 or ATP10A
   Evidence: PMID 9070263, 11355874, 25947375 Closed in the default model.

3863. Transport of 1-Palmitoleoylglycerophosphocholine (Delta 9), Vescicular (MAR11678), EC 3.6.3.44, 3.6.3.1
   1-Palmitoleoylglycerophosphocholine (Delta 9) [extracellular] → 1-Palmitoleoylglycerophosphocholine (Delta 9) [cytosol]
   Evidence: PMID 10856719 Closed in the default model.

3864. Transport of 1-Stearoylglycerophosphocholine (MAR11612), EC 3.6.3.44, 3.6.3.1
   ATP [cytosol] + H2O [cytosol] + 1-Stearoylglycerophosphocholine [cytosol] → ADP [cytosol] + H+ [cytosol] + Pi [cytosol] + 1-Stearoylglycerophosphocholine [extracellular]
   Genes: ABCB4 or ATP8B1 or ATP8B2 or ABCA1 or ATP10A
   Evidence: PMID 9070263, 11355874, 25947375 Closed in the default model.

3865. Transport of 1-Stearoylglycerophosphocholine, Vescicular (MAR11679), EC 3.6.3.44, 3.6.3.1
   1-Stearoylglycerophosphocholine [extracellular] → 1-Stearoylglycerophosphocholine [cytosol]
   Evidence: PMID 10856719 Closed in the default model.

3866. Transport of 1-Didecanoylglycerophosphoethanolamine (C12:0 Pe) (MAR11613), EC 3.6.3.1
   ATP [cytosol] + H2O [cytosol] + 1-Didecanoylglycerophosphoethanolamine (C12:0 Pe) [cytosol] → ADP [cytosol] + H+ [cytosol] + Pi [cytosol] + 1-Didecanoylglycerophosphoethanolamine (C12:0 Pe) [extracellular]
   Genes: ATP11A or ATP11C
   Evidence: PMID 25947375 Closed in the default model.

3867. Transport of 1-Didecanoylglycerophosphoethanolamine (C12:0 Pe), Vescicular (MAR11680), EC 3.6.3.44, 3.6.3.1
   1-Didecanoylglycerophosphoethanolamine (C12:0 Pe) [extracellular] → 1-Didecanoylglycerophosphoethanolamine (C12:0 Pe) [cytosol]
   Evidence: PMID 10856719 Closed in the default model.

3868. Transport of 1-Tridecanoylglycerophosphoethanolamine (C13:0 Pe) (MAR11614), EC 3.6.3.1
   ATP [cytosol] + H2O [cytosol] + 1-Tridecanoylglycerophosphoethanolamine (C13:0 Pe) [cytosol] → ADP [cytosol] + H+ [cytosol] + Pi [cytosol] + 1-Tridecanoylglycerophosphoethanolamine (C13:0 Pe) [extracellular]
   Genes: ATP11A or ATP11C
   Evidence: PMID 25947375 Closed in the default model.

3869. Transport of 1-Tridecanoylglycerophosphoethanolamine (C13:0 Pe), Vescicular (MAR11681), EC 3.6.3.44, 3.6.3.1
   1-Tridecanoylglycerophosphoethanolamine (C13:0 Pe) [extracellular] → 1-Tridecanoylglycerophosphoethanolamine (C13:0 Pe) [cytosol]
   Evidence: PMID 10856719 Closed in the default model.

3870. Transport of 1-Myristoylglycerophosphoethanolamine (C14:0 Pe) (MAR11615), EC 3.6.3.1
   ATP [cytosol] + H2O [cytosol] + 1-Myristoylglycerophosphoethanolamine (C14:0 Pe) [cytosol] → ADP [cytosol] + H+ [cytosol] + Pi [cytosol] + 1-Myristoylglycerophosphoethanolamine (C14:0 Pe) [extracellular]
   Genes: ATP11A or ATP11C
   Evidence: PMID 25947375 Closed in the default model.

3871. Transport of 1-Myristoylglycerophosphoethanolamine (C14:0 Pe), Vescicular (MAR11682), EC 3.6.3.44, 3.6.3.1
   1-Myristoylglycerophosphoethanolamine (C14:0 Pe) [extracellular] → 1-Myristoylglycerophosphoethanolamine (C14:0 Pe) [cytosol]
   Evidence: PMID 10856719 Closed in the default model.

3872. Transport of 1-Pentadecanoylglycerophosphoethanolamine (C15:0 Pe) (MAR11616), EC 3.6.3.1
   ATP [cytosol] + H2O [cytosol] + 1-Pentadecanoylglycerophosphoethanolamine (C15:0 Pe) [cytosol] → ADP [cytosol] + H+ [cytosol] + Pi [cytosol] + 1-Pentadecanoylglycerophosphoethanolamine (C15:0 Pe) [extracellular]
   Genes: ATP11A or ATP11C
   Evidence: PMID 25947375 Closed in the default model.

3873. Transport of 1-Pentadecanoylglycerophosphoethanolamine (C15:0 Pe), Vescicular (MAR11683), EC 3.6.3.44, 3.6.3.1
   1-Pentadecanoylglycerophosphoethanolamine (C15:0 Pe) [extracellular] → 1-Pentadecanoylglycerophosphoethanolamine (C15:0 Pe) [cytosol]
   Evidence: PMID 10856719 Closed in the default model.

3874. Transport of 1-Hexadecenoylglycerophosphoethanolamine (C16:1 Pe, Delta 9) (MAR11617), EC 3.6.3.1
   ATP [cytosol] + H2O [cytosol] + 1-Hexadecenoylglycerophosphoethanolamine (C16:1 Pe, Delta 9) [cytosol] → ADP [cytosol] + H+ [cytosol] + Pi [cytosol] + 1-Hexadecenoylglycerophosphoethanolamine (C16:1 Pe, Delta 9) [extracellular]
   Genes: ATP11A or ATP11C
   Evidence: PMID 25947375 Closed in the default model.

3875. Transport of 1-Hexadecenoylglycerophosphoethanolamine (C16:1 Pe, Delta 9), Vescicular (MAR11684), EC 3.6.3.44, 3.6.3.1
   1-Hexadecenoylglycerophosphoethanolamine (C16:1 Pe, Delta 9) [extracellular] → 1-Hexadecenoylglycerophosphoethanolamine (C16:1 Pe, Delta 9) [cytosol]
   Evidence: PMID 10856719 Closed in the default model.

3876. Transport of 1-Heptadecanoylglycerophosphoethanolamine (C17:0 Pe) (MAR11618), EC 3.6.3.1
   ATP [cytosol] + H2O [cytosol] + 1-Heptadecanoylglycerophosphoethanolamine (C17:0 Pe) [cytosol] → ADP [cytosol] + H+ [cytosol] + Pi [cytosol] + 1-Heptadecanoylglycerophosphoethanolamine (C17:0 Pe) [extracellular]
   Genes: ATP11A or ATP11C
   Evidence: PMID 25947375 Closed in the default model.

3877. Transport of 1-Heptadecanoylglycerophosphoethanolamine (C17:0 Pe), Vescicular (MAR11685), EC 3.6.3.44, 3.6.3.1
   1-Heptadecanoylglycerophosphoethanolamine (C17:0 Pe) [extracellular] → 1-Heptadecanoylglycerophosphoethanolamine (C17:0 Pe) [cytosol]
   Evidence: PMID 10856719 Closed in the default model.

3878. 1-Eicosatrienoylglycerophosphoethanolamine (Delta 11, 14, 17), Lpe (20:3) (MAR11619), EC 3.6.3.1
   ATP [cytosol] + H2O [cytosol] + 1-Eicosatrienoylglycerophosphoethanolamine (Delta 11, 14, 17), Lpe (20:3) [cytosol] → ADP [cytosol] + H+ [cytosol] + Pi [cytosol] + 1-Eicosatrienoylglycerophosphoethanolamine (Delta 11, 14, 17), Lpe (20:3) [extracellular]
   Genes: ATP11A or ATP11C
   Evidence: PMID 25947375 Closed in the default model.

3879. 1-Eicosatrienoylglycerophosphoethanolamine (Delta 11, 14, 17), Lpe (20:3), Vescicular (MAR11686), EC 3.6.3.44, 3.6.3.1
   1-Eicosatrienoylglycerophosphoethanolamine (Delta 11, 14, 17), Lpe (20:3) [extracellular] → 1-Eicosatrienoylglycerophosphoethanolamine (Delta 11, 14, 17), Lpe (20:3) [cytosol]
   Evidence: PMID 10856719 Closed in the default model.

3880. Transport of 1-Docosahexenoylglyceroethanolamine (Delta 4, 7, 10, 13, 16, 19), Lpe (22:6) (MAR11620), EC 3.6.3.1
   ATP [cytosol] + H2O [cytosol] + 1-Docosahexenoylglyceroethanolamine (Delta 4, 7, 10, 13, 16, 19), Lpe (22:6) [cytosol] → ADP [cytosol] + H+ [cytosol] + Pi [cytosol] + 1-Docosahexenoylglyceroethanolamine (Delta 4, 7, 10, 13, 16, 19), Lpe (22:6) [extracellular]
   Genes: ATP11A or ATP11C
   Evidence: PMID 25947375 Closed in the default model.

3881. Transport of 1-Docosahexenoylglyceroethanolamine (Delta 4, 7, 10, 13, 16, 19), Lpe (22:6), Vescicular (MAR11687), EC 3.6.3.44, 3.6.3.1
   1-Docosahexenoylglyceroethanolamine (Delta 4, 7, 10, 13, 16, 19), Lpe (22:6) [extracellular] → 1-Docosahexenoylglyceroethanolamine (Delta 4, 7, 10, 13, 16, 19), Lpe (22:6) [cytosol]
   Evidence: PMID 10856719 Closed in the default model.

3882. Transport of 2-Linoleoylglycerophosphoethanolamine (MAR11621), EC 3.6.3.1
   ATP [cytosol] + H2O [cytosol] + 2-Linoleoylglycerophosphoethanolamine [cytosol] → ADP [cytosol] + H+ [cytosol] + Pi [cytosol] + 2-Linoleoylglycerophosphoethanolamine [extracellular]
   Genes: ATP11A or ATP11C
   Evidence: PMID 25947375 Closed in the default model.

3883. Transport of 2-Linoleoylglycerophosphoethanolamine, Vescicular (MAR11688), EC 3.6.3.44, 3.6.3.1
   2-Linoleoylglycerophosphoethanolamine [extracellular] → 2-Linoleoylglycerophosphoethanolamine [cytosol]
   Evidence: PMID 10856719 Closed in the default model.

3884. Transport of 1-Arachidonoyl-Sn-Glycero-3-Phosphoethanolamine (MAR11622), EC 3.6.3.1
   ATP [cytosol] + H2O [cytosol] + 1-Arachidonoyl-Sn-Glycero-3-Phosphoethanolamine [cytosol] → ADP [cytosol] + H+ [cytosol] + Pi [cytosol] + 1-Arachidonoyl-Sn-Glycero-3-Phosphoethanolamine [extracellular]
   Genes: ATP11A or ATP11C
   Evidence: PMID 25947375 Closed in the default model.

3885. Transport of 1-Arachidonoyl-Sn-Glycero-3-Phosphoethanolamine, Vescicular (MAR11689), EC 3.6.3.44, 3.6.3.1
   1-Arachidonoyl-Sn-Glycero-3-Phosphoethanolamine [extracellular] → 1-Arachidonoyl-Sn-Glycero-3-Phosphoethanolamine [cytosol]
   Evidence: PMID 10856719 Closed in the default model.

3886. Transport of 1-Dihomo-Linolenoylglycerophosphoethanolamine (20:3, Delta 8, 11, 14) (MAR11623), EC 3.6.3.1
   ATP [cytosol] + H2O [cytosol] + 1-Dihomo-Linolenoylglycerophosphoethanolamine (20:3, Delta 8, 11, 14) [cytosol] → ADP [cytosol] + H+ [cytosol] + Pi [cytosol] + 1-Dihomo-Linolenoylglycerophosphoethanolamine (20:3, Delta 8, 11, 14) [extracellular]
   Genes: ATP11A or ATP11C
   Evidence: PMID 25947375 Closed in the default model.

3887. Transport of 1-Dihomo-Linolenoylglycerophosphoethanolamine (20:3, Delta 8, 11, 14), Vescicular (MAR11690), EC 3.6.3.44, 3.6.3.1
   1-Dihomo-Linolenoylglycerophosphoethanolamine (20:3, Delta 8, 11, 14) [extracellular] → 1-Dihomo-Linolenoylglycerophosphoethanolamine (20:3, Delta 8, 11, 14) [cytosol]
   Evidence: PMID 10856719 Closed in the default model.

3888. Transport of 1-Linoleoylglycerophosphoethanolamine (Delta 9, 12) (MAR11624), EC 3.6.3.1
   ATP [cytosol] + H2O [cytosol] + 1-Linoleoylglycerophosphoethanolamine (Delta 9,12) [cytosol] → ADP [cytosol] + H+ [cytosol] + Pi [cytosol] + 1-Linoleoylglycerophosphoethanolamine (Delta 9,12) [extracellular]
   Genes: ATP11A or ATP11C
   Evidence: PMID 25947375 Closed in the default model.

3889. Transport of 1-Linoleoylglycerophosphoethanolamine (Delta 9, 12), Vescicular (MAR11691), EC 3.6.3.44, 3.6.3.1
   1-Linoleoylglycerophosphoethanolamine (Delta 9,12) [extracellular] → 1-Linoleoylglycerophosphoethanolamine (Delta 9,12) [cytosol]
   Evidence: PMID 10856719 Closed in the default model.

3890. Transport of 1-Palmitoylglycerophosphoethanolamine (MAR11625), EC 3.6.3.1
   ATP [cytosol] + H2O [cytosol] + 1-Palmitoylglycerophosphoethanolamine [cytosol] → ADP [cytosol] + H+ [cytosol] + Pi [cytosol] + 1-Palmitoylglycerophosphoethanolamine [extracellular]
   Genes: ATP11A or ATP11C
   Evidence: PMID 25947375 Closed in the default model.

3891. Transport of 1-Palmitoylglycerophosphoethanolamine, Vescicular (MAR11693), EC 3.6.3.1
   1-Palmitoylglycerophosphoethanolamine [extracellular] → 1-Palmitoylglycerophosphoethanolamine [cytosol]
   Evidence: PMID 10856719 Closed in the default model.

3892. Transport of 1-Oleoylglycerophosphoethanolamine (Delta 9) (MAR11626), EC 3.6.3.1
   ATP [cytosol] + H2O [cytosol] + 1-Oleoylglycerophosphoethanolamine (Delta 9) [cytosol] → ADP [cytosol] + H+ [cytosol] + Pi [cytosol] + 1-Oleoylglycerophosphoethanolamine (Delta 9) [extracellular]
   Genes: ATP11A or ATP11C
   Evidence: PMID 25947375 Closed in the default model.

3893. Transport of 1-Oleoylglycerophosphoethanolamine (Delta 9), Vescicular (MAR11692), EC 3.6.3.1
   1-Oleoylglycerophosphoethanolamine (Delta 9) [extracellular] → 1-Oleoylglycerophosphoethanolamine (Delta 9) [cytosol]
   Evidence: PMID 10856719 Closed in the default model.

3894. Transport of 1-Palmitoylglycerophosphocholine (MAR11627), EC 3.6.3.44, 3.6.3.1
   ATP [cytosol] + H2O [cytosol] + 1-Palmitoylglycerophosphocholine [cytosol] → ADP [cytosol] + H+ [cytosol] + Pi [cytosol] + 1-Palmitoylglycerophosphocholine [extracellular]
   Genes: ABCB4 or ATP8B1 or ATP8B2 or ABCA1 or ATP10A
   Evidence: PMID 9070263, 11355874, 25947375 Closed in the default model.

3895. Transport of 1-Palmitoylglycerophosphocholine, Vescicular (MAR11677), EC 3.6.3.44, 3.6.3.1
   1-Palmitoylglycerophosphocholine [extracellular] → 1-Palmitoylglycerophosphocholine [cytosol]
   Evidence: PMID 10856719 Closed in the default model.

3896. Transport of 1-Stearoylglycerophosphoethanolamine (MAR11628), EC 3.6.3.1
   ATP [cytosol] + H2O [cytosol] + 1-Stearoylglycerophosphoethanolamine [cytosol] → ADP [cytosol] + H+ [cytosol] + Pi [cytosol] + 1-Stearoylglycerophosphoethanolamine [extracellular]
   Genes: ATP11A or ATP11C
   Evidence: PMID 25947375 Closed in the default model.

3897. Transport of 1-Stearoylglycerophosphoethanolamine, Vescicular (MAR11694), EC 3.6.3.1
   1-Stearoylglycerophosphoethanolamine [extracellular] → 1-Stearoylglycerophosphoethanolamine [cytosol]
   Evidence: PMID 10856719 Closed in the default model.

3898. Transport of Sphingomyelin (D18:0/24:1) (MAR11630)
   Sm (D18:0/24:1), Sphingomyelin [cytosol] → Sm (D18:0/24:1), Sphingomyelin [extracellular] Closed in the default model.

3899. Transport of Sphingomyelin (D18:0/24:1) Vescicular Transport (MAR11697), EC 3.6.3.1
   Sm (D18:0/24:1), Sphingomyelin [extracellular] → Sm (D18:0/24:1), Sphingomyelin [cytosol]
   Evidence: PMID 11581500, 10856719

3900. Transport of Sphingomyelin (D18:0/24:1), Active Transport (MAR11696), EC 3.6.3.44
   ATP [cytosol] + H2O [cytosol] + Sm (D18:0/24:1), Sphingomyelin [cytosol] → ADP [cytosol] + H+ [cytosol] + Pi [cytosol] + Sm (D18:0/24:1), Sphingomyelin [extracellular]
   Genes: ABCB1 or ABCC1

3901. Transport of Sphingomyelin (D18:1/14:0) (MAR11631)
   Sm (D18:1/14:0), Sphingomyelin [cytosol] → Sm (D18:1/14:0), Sphingomyelin [extracellular] Closed in the default model.

3902. Transport of Sphingomyelin (D18:1/14:0), Vescicular Transport (MAR11699), EC 3.6.3.1
   Sm (D18:1/14:0), Sphingomyelin [extracellular] → Sm (D18:1/14:0), Sphingomyelin [cytosol]
   Evidence: PMID 11581500, 10856719

3903. Transport of Sphingomyelin (D18:1/14:0), Active Transport (MAR11698), EC 3.6.3.44
   ATP [cytosol] + H2O [cytosol] + Sm (D18:1/14:0), Sphingomyelin [cytosol] → ADP [cytosol] + H+ [cytosol] + Pi [cytosol] + Sm (D18:1/14:0), Sphingomyelin [extracellular]
   Genes: ABCB1 or ABCC1

3904. Transport of Sphingomyelin (D18:1/15:0) (MAR11632)
   Sm (D18:1/15:0), Sphingomyelin [cytosol] → Sm (D18:1/15:0), Sphingomyelin [extracellular] Closed in the default model.

3905. Transport of Sphingomyelin (D18:1/15:0), Vescicular Transport (MAR11701), EC 3.6.3.1
   Sm (D18:1/15:0), Sphingomyelin [extracellular] → Sm (D18:1/15:0), Sphingomyelin [cytosol]
   Evidence: PMID 11581500, 10856719